Cardiolipin Biosynthesis CL(20:3(11Z,14Z,17Z)/18:4(6Z,9Z,12Z,15Z)/22:5(4Z,7Z,10Z,13Z,16Z)/18:0) (SMP0244223)

Organism: Homo sapiens
Category: Metabolite Pathway / Metabolic

Description
Cardiolipin (CL) is an important component of the inner mitochondrial membrane where it constitutes about 20% of the total lipid composition. It is essential for the optimal function of numerous enzymes that are involved in mitochondrial energy metabolism (Wikipedia). Cardiolipin biosynthesis occurs mainly in the mitochondria, but there also exists an alternative synthesis route for CDP-diacylglycerol that takes place in the endoplasmic reticulum. This second route may supplement this pathway. All membrane-localized enzymes are coloured dark green in the image. First, dihydroxyacetone phosphate (or glycerone phosphate) from glycolysis is used by the cytosolic enzyme glycerol-3-phosphate dehydrogenase [NAD(+)] to synthesize sn-glycerol 3-phosphate. Second, the mitochondrial outer membrane enzyme glycerol-3-phosphate acyltransferase esterifies an acyl-group to the sn-1 position of sn-glycerol 3-phosphate to form 1-acyl-sn-glycerol 3-phosphate (lysophosphatidic acid or LPA). Third, the enzyme 1-acyl-sn-glycerol-3-phosphate acyltransferase converts LPA into phosphatidic acid (PA or 1,2-diacyl-sn-glycerol 3-phosphate) by esterifying an acyl-group to the sn-2 position of the glycerol backbone. PA is then transferred to the inner mitochondrial membrane to continue cardiolipin synthesis. Fourth, magnesium-dependent phosphatidate cytidylyltransferase catalyzes the conversion of PA into CDP-diacylglycerol. Fifth, CDP-diacylglycerol--glycerol-3-phosphate 3-phosphatidyltransferase synthesizes phosphatidylglycerophosphate (PGP). Sixth, phosphatidylglycerophosphatase and protein-tyrosine phosphatase dephosphorylates PGP to form phosphatidylglycerol (PG). Last, cardiolipin synthase catalyzes the synthesis of cardiolipin by transferring a phosphatidyl group from a second CDP-diacylglycerol to PG. It requires a divalent metal cation cofactor.

Proteins
Glycerol-3-phosphate dehydrogenase [NAD(+)], cytoplasmic (GPD1, P21695); 1-Acyl-sn-glycerol-3-phosphate acyltransferase epsilon (AGPAT5, Q9NUQ2); Phosphatidate cytidylyltransferase 2 (CDS2, O95674); CDP-diacylglycerol--glycerol-3-phosphate 3-phosphatidyltransferase, mitochondrial (PGS1, Q32NB8); Phosphatidylglycerophosphatase and protein-tyrosine phosphatase 1 (PTPMT1, Q8WUK0); Cardiolipin synthase (CRLS1, Q9UJA2); Glycerol-3-phosphate acyltransferase

Genes in the diagram
GPAM

Metabolites
CDP-DG(22:5(4Z,7Z,10Z,13Z,16Z)/18:0); Coenzyme A; Cytidine monophosphate; Cytidine triphosphate; Dihydroxyacetone phosphate; Eicosatrienoyl-CoA; Glycerol 3-phosphate; Hydrogen Ion; NAD; NADH; PG(16:0/16:0); Phosphate; Pyrophosphate; Stearidonoyl-CoA; Water

Reactions among these elements
1. Dihydroxyacetone phosphate + NADH => Glycerol 3-phosphate + NAD; catalyst: Glycerol-3-phosphate dehydrogenase [NAD(+)], cytoplasmic (GPD1)

References
PMID 16678169, PMID 21173190, PMID 22409430, PMID 16460752, PMID 24549054, PMID 7772607, PMID 14702039, PMID 17974005